A KEGG organism pathway
Organism: Novosphingobium sp. EMRT-2 (Prokaryotes > Bacteria > Alphaproteobacteria > Novosphingobium)
Genes are placed on KEGG's reference pathway by orthology. The organism may not use every step.

Reaction sequence 1:
1. L-Glutamate => N-Acetyl-L-glutamate. Acetyl-CoA + L-Glutamate <=> CoA + N-Acetyl-L-glutamate (R00259, EC 2.3.1.1). Catalysed by glutamate N-acetyltransferase / amino-acid N-acetyltransferase: argJ (FA702_02620).
2. N-Acetyl-L-glutamate => N-Acetyl-L-glutamate 5-phosphate. ATP + N-Acetyl-L-glutamate <=> ADP + N-Acetyl-L-glutamate 5-phosphate (R02649, EC 2.7.2.8). Catalysed by acetylglutamate kinase: argB (FA702_10040).
3. N-Acetyl-L-glutamate 5-phosphate => N-Acetyl-L-glutamate 5-semialdehyde. N-Acetyl-L-glutamate 5-semialdehyde + Orthophosphate + NADP+ <=> N-Acetyl-L-glutamate 5-phosphate + NADPH + H+ (R03443, EC 1.2.1.38). Catalysed by N-acetyl-gamma-glutamyl-phosphate reductase: argC (FA702_15005).
4. N-Acetyl-L-glutamate 5-semialdehyde => N-Acetylornithine. N-Acetylornithine + 2-Oxoglutarate <=> N-Acetyl-L-glutamate 5-semialdehyde + L-Glutamate (R02283, EC 2.6.1.11). Catalysed by acetylornithine/N-succinyldiaminopimelate aminotransferase: FA702_08285, FA702_14835.
5. N-Acetylornithine <=> L-Ornithine. N-Acetylornithine + L-Glutamate <=> L-Ornithine + N-Acetyl-L-glutamate (R02282, EC 2.3.1.35). Catalysed by glutamate N-acetyltransferase / amino-acid N-acetyltransferase: argJ.

Reaction sequence 2:
1. Carbamoyl phosphate + L-Ornithine => L-Citrulline. Carbamoyl phosphate + L-Ornithine <=> Orthophosphate + L-Citrulline (R01398, EC 2.1.3.3). Catalysed by ornithine carbamoyltransferase: argF (FA702_08290).
2. L-Citrulline + L-Aspartate => N-(L-Arginino)succinate. ATP + L-Citrulline + L-Aspartate <=> AMP + Diphosphate + N-(L-Arginino)succinate (R01954, EC 6.3.4.5). Catalysed by argininosuccinate synthase: FA702_00450.
3. N-(L-Arginino)succinate => L-Arginine + Fumarate. N-(L-Arginino)succinate <=> Fumarate + L-Arginine (R01086, EC 4.3.2.1). Catalysed by argininosuccinate lyase: argH (FA702_14425).

Reaction sequence 3 (genes listed for only part of it):
1. Ammonia => L-Glutamine. ATP + L-Glutamate + Ammonia <=> ADP + Orthophosphate + L-Glutamine (R00253, EC 6.3.1.2). Catalysed by glutamine synthetase: glnA (FA702_14975), FA702_19115.
2. L-Glutamine => Carbamoyl phosphate. 2 ATP + L-Glutamine + HCO3- + H2O <=> 2 ADP + Orthophosphate + L-Glutamate + Carbamoyl phosphate (R00575, EC 6.3.5.5). Catalysed by carbamoyl-phosphate synthase large subunit: carB (FA702_04085); carbamoyl-phosphate synthase small subunit: carA (FA702_04095).
3. Carbamoyl phosphate => L-Citrulline. Reaction R01398 (argF), as in step 1 of reaction sequence 2.
4. L-Citrulline => N-(L-Arginino)succinate. Reaction R01954 (FA702_00450), as in step 2 of reaction sequence 2.
5. N-(L-Arginino)succinate => L-Arginine. Reaction R01086 (argH), as in step 3 of reaction sequence 2.
6. L-Arginine => CO2 + Ammonia. Reaction R13308. No gene is listed for this step.

Further reactions:
* L-Glutamate <=> Ammonia. L-Glutamate + NAD+ + H2O <=> 2-Oxoglutarate + Ammonia + NADH + H+ (R00243, EC 1.4.1.2). Catalysed by glutamate dehydrogenase: FA702_10765.
* L-Glutamate <=> Ammonia. L-Glutamate + NADP+ + H2O <=> 2-Oxoglutarate + Ammonia + NADPH + H+ (R00248, EC 1.4.1.4). Catalysed by glutamate dehydrogenase (NADP+): FA702_13450.
* L-Glutamine => Ammonia. L-Glutamine + H2O <=> L-Glutamate + Ammonia (R00256, EC 3.5.1.2, 6.3.5.5). Catalysed by glutaminase: FA702_00595; carbamoyl-phosphate synthase large subunit: carB; carbamoyl-phosphate synthase small subunit: carA; phosphoribosylformylglycinamidine synthase subunit PurQ / glutaminase: purQ (FA702_17535).
* Urea <=> Urea-1-carboxylate. ATP + Urea + HCO3- <=> ADP + Orthophosphate + Urea-1-carboxylate (R00774, EC 6.3.4.6). Catalysed by urea/guanidine carboxylase: uca (FA702_18565).
* Urea-1-carboxylate => CO2. Urea-1-carboxylate + H2O <=> 2 CO2 + 2 Ammonia (R00005, EC 3.5.1.54). Catalysed by allophanate hydrolase: atzF (FA702_18560).
* 2-Oxoglutarate => L-Glutamate. L-Aspartate + 2-Oxoglutarate <=> Oxaloacetate + L-Glutamate (R00355, EC 2.6.1.1). Catalysed by aspartate aminotransferase: FA702_12960.

The pathway described above: Arginine biosynthesis - Novosphingobium sp. EMRT-2
KEGG pathway nor00220
Class: Metabolism > Amino acid metabolism

Modules complete in this genome:
* Ornithine biosynthesis, glutamate => ornithine (M00028)
* Arginine biosynthesis, ornithine => arginine (M00844)
